AGORA2 Escherichia coli P0299917 9: Unassigned
Organism: Escherichia coli P0299917 9
5 reactions and 3 genes.

- ATP + H+ + Propionate → Propinol adenylate + Diphosphate in the cytosol. Propanoate:CoA ligase (AMP-forming) irreversible, encoded by ECP02999179_RS25670.
- Propinol adenylate + CoA ⇌ AMP + H+ + Propanoyl-CoA in the cytosol. Propinol Adenylate:Coa Ligase (AMP-Forming) Ec:6.2.1.17 Ec:6.2.1.1, encoded by ECP02999179_RS25670.
- ATP + D-glycerate → 3-Phospho-D-glycerate + ADP + H+ in the cytosol. ATP:(R)-Glycerate 3-Phosphotransferase Ec:2.7.1.31, encoded by ECP02999179_RS05380.
- Isocitrate + NADP+ ⇌ oxalatosuccinate(3-) + H+ + NADPH in the cytosol. Isocitrate:NADP+ Oxidoreductase (Decarboxylating) Ec:1.1.1.42, encoded by ECP02999179_RS09780.
- oxalatosuccinate(3-) + H+ → 2-Oxoglutarate + CO2 in the cytosol. Oxalosuccinate:NADP+ Oxidoreductase (Decarboxylating) Ec:1.1.1.42, encoded by ECP02999179_RS09780.

Genes: ECP02999179_RS09780, ECP02999179_RS25670, ECP02999179_RS05380